CL_bin_14_pep (JianfengLiu1/Biohydrogen_GEMs_iMeta): Nucleotides and nucleic acids
Organism: an organism or community that the file does not name
6 reactions and 3 genes.
The model file names no subsystems; reactions are grouped by the subsystem or pathway that their identifiers have in BiGG, VMH, KEGG or MetaCyc, so a group may be only a fragment of its pathway.

reaction | equation | compartment | EC | gene rule | PMID
3  nucleotidase  3  AMP | 3 AMP + H2O <=> Adenosine + Phosphate | cytosol | 3.1.3.6 | CL_bin_14_GM000771 | -
3  nucleotidase  3  UMP | 3 UMP + H2O <=> Phosphate + Uridine | cytosol | 3.1.3.6 | CL_bin_14_GM000771 | -
3  nucleotidase  3  cMP | 3 CMP + H2O <=> Cytidine + Phosphate | cytosol | 3.1.3.6 | CL_bin_14_GM000771 | -
3  nucleotidase  guanosine 3  phosphate | Guanosine 3 phosphate + H2O <=> Guanosine + Phosphate | cytosol | 3.1.3.6 | CL_bin_14_GM000771 | -
Phosphoribosylformylglycinamidine synthase | ATP + N2-Formyl-N1-(5-phospho-D-ribosyl)glycinamide + L-Glutamine + H2O => ADP + 2-(Formamido)-N1-(5-phospho-D-ribosyl)acetamidine + L-Glutamate + 2 H+ + Phosphate | cytosol | 6.3.5.3 | CL_bin_14_GM001490 | -
Phosphoribosylaminoimidazole synthetase | ATP + 2-(Formamido)-N1-(5-phospho-D-ribosyl)acetamidine => ADP + 5-amino-1-(5-phospho-D-ribosyl)imidazole + H+ + Phosphate | cytosol | 6.3.3.1 | CL_bin_14_GM001492 | -